One subsystem of AGORA2 Enterococcus faecalis ERV68, a genome-scale metabolic model of Enterococcus faecalis ERV68, version 2.01: 26 reactions and 47 genes.

1. aldehyde dehydrogenase (aminoacetaldehyde, nad[c]), EC 1.2.1.3
   Aminoacetaldehyde + H2O + NAD+ <=> Glycine + 2 H+ + NADH  (cytosol)
   Genes: WP_002383875.1 or WP_002357511.1

2. acetate kinase, EC 2.7.2.1
   Acetate + ATP <=> Acetyl phosphate + ADP  (cytosol)
   Genes: HMPREF1338_RS18160 or WP_002357064.1

3. phosphotransacetylase, EC 2.3.1.8
   Acetyl-CoA + phosphate <=> Acetyl phosphate + CoA  (cytosol)
   Genes: HMPREF1338_RS11910 or WP_002355836.1

4. (R)-Acetoin racemase
   (R)-Acetoin <=> (S)-Acetoin  (cytosol)
   Genes: HMPREF1338_RS07470 or WP_002354925.1

5. alcohol dehydrogenase (glycerol), EC 1.1.1.1
   D-Glyceraldehyde + H+ + NADH <=> Glycerol + NAD+  (cytosol)
   Genes: HMPREF1338_RS15620 or HMPREF1338_RS10335 or WP_002359028.1 or HMPREF1338_RS11665 or WP_002382342.1

6. alcohol dehydrogenase (butanol), EC 1.1.1.-
   butanol + NAD+ <=> Butanal + H+ + NADH  (cytosol)
   Genes: (WP_010714991.1 or HMPREF1338_RS19320) and unknown gene

7. Dihydroxyacetone phosphotransferase, EC 2.7.1.121
   glycerone + Phosphoenolpyruvate => Dihydroxyacetone phosphate + Pyruvate  (cytosol)
   Genes: HMPREF1338_RS11310 or HMPREF1338_RS11310 or HMPREF1338_RS11300 or HMPREF1338_RS11305

8. Methylglyoxal Synthase, EC 4.2.3.3
   Dihydroxyacetone phosphate => methylglyoxal + phosphate  (cytosol)
   Genes: HMPREF1338_RS11860 or WP_002355823.1

9. Lactoylglutathione Lyase, EC 4.4.1.5
   Reduced glutathione + methylglyoxal => (R)-S-lactoylglutathionate(1-)  (cytosol)
   Genes: WP_002358003.1 or HMPREF1338_RS16110

10. Hydroxyacylglutathione Hydrolase, EC 3.1.2.6
   H2O + (R)-S-lactoylglutathionate(1-) => Reduced glutathione + H+ + D-lactate  (cytosol)
   Genes: HMPREF1338_RS13920

11. D-Lactate dehydrogenase irreversible, EC 1.1.2.4, 1.1.2.5
   2 Ferricytochrome c + D-lactate => 2 Ferrocytochrome C + 2 H+ + Pyruvate  (cytosol)
   Genes: HMPREF1338_RS12325

12. 2-Hydroxyethylenedicarboxylate carboxy-lyase (pyruvate-forming)
   CO2 + Pyruvate <=> enol-Oxaloacetate + H+  (cytosol)
   Genes: WP_002355939.1

13. 2-aceto-2-hydroxybutanoate synthase, EC 2.2.1.6
   2-Oxobutanoate + H+ + Pyruvate => (S)-2-Aceto-2-hydroxybutanoate + CO2  (cytosol)
   Genes: WP_002357923.1

14. D-Lactate Dehydrogenase, EC 1.1.1.28
   D-lactate + NAD+ <=> H+ + NADH + Pyruvate  (cytosol)
   Genes: HMPREF1338_RS12325 or HMPREF1338_RS12325

15. pyruvate formate lyase, EC 2.3.1.54
   CoA + Pyruvate => Acetyl-CoA + Formate  (cytosol)
   Genes: HMPREF1338_RS10435 or HMPREF1338_RS10440

16. acetaldehyde dehydrogenase (acetylating), EC 1.2.1.10
   Acetaldehyde + CoA + NAD+ <=> Acetyl-CoA + H+ + NADH  (cytosol)
   Genes: HMPREF1338_RS11665 or HMPREF1338_RS10380

17. Acetyl-CoA:carbon-dioxide ligase (ADP-forming), EC 6.4.1.2
   Acetyl-CoA + Carboxybiotin-carboxyl-carrier protein => Holocarboxylase (biotin covalent bound to Lys residue of apoC) + Malonyl-CoA  (cytosol)
   Genes: HMPREF1338_RS12730 and HMPREF1338_RS12725

18. Pyruvate-flavodoxin oxidoreductase (EC 1.2.7.-), EC 1.2.7.1
   Acetyl-CoA + CO2 + Reduced ferredoxin <=> CoA + Oxidized ferredoxin + H+ + Pyruvate  (cytosol)
   Genes: HMPREF1338_RS18450 or HMPREF1338_RS04520

19. D-lactate dehydrogenase, EC 1.1.2.4
   D-lactate + Ubiquinone-8 => Pyruvate + Ubiquinol-8  (cytosol)
   Genes: HMPREF1338_RS12325

20. Lactaldehyde Dehydrogenase, EC 1.2.1.22
   H2O + (S)-lactaldehyde + NAD+ => 2 H+ + L-lactate + NADH  (cytosol)
   Genes: HMPREF1338_RS19605

21. S lactate acetaldehyde lyase formate forming
   L-lactate => Acetaldehyde + Formate  (cytosol)
   Genes: HMPREF1338_RS19250

22. L-Lactate dehydrogenase, irreversible
   2 Ferricytochrome c + L-lactate => 2 Ferrocytochrome C + 2 H+ + Pyruvate  (cytosol)
   Genes: WP_002356251.1 or HMPREF1338_RS19610 or WP_002355458.1 or HMPREF1338_RS09025

23. L-Lactate dehydrogenase (ubiquinone), EC 1.1.2.3
   L-lactate + Ubiquinone-8 => Pyruvate + Ubiquinol-8  (cytosol)
   Genes: WP_002356251.1 or HMPREF1338_RS09025 or WP_002355458.1 or HMPREF1338_RS19610

24. L-Lactate dehydrogenase (menaquinone), EC 1.1.2.3
   L-lactate + Menaquinone 8 => Menaquinol 8 + Pyruvate  (cytosol)
   Genes: WP_002356251.1 or HMPREF1338_RS09025 or WP_002355458.1 or HMPREF1338_RS19610

25. Malic Enzyme (NADP), EC 1.1.1.40
   L-malate + NADP+ => CO2 + NADPH + Pyruvate  (cytosol)
   Genes: HMPREF1338_RS16430

26. Pyrophosphate:acetate phosphotransferase
   Acetate + Diphosphate => Acetyl phosphate + phosphate  (cytosol)
   Genes: HMPREF1338_RS12880 or WP_002382667.1 or HMPREF1338_RS04600 or WP_002366182.1 or HMPREF1338_RS19005 or HMPREF1338_RS08535 or WP_002383452.1

Genes: WP_002355939.1, WP_002383875.1, WP_002357511.1, HMPREF1338_RS11665, HMPREF1338_RS10380, HMPREF1338_RS12730, HMPREF1338_RS12725, WP_002357923.1, HMPREF1338_RS18160, WP_002357064.1, HMPREF1338_RS07470, WP_002354925.1, HMPREF1338_RS15620, HMPREF1338_RS10335, WP_002359028.1, WP_002382342.1, WP_010714991.1, HMPREF1338_RS19320, HMPREF1338_RS11310, HMPREF1338_RS11300, HMPREF1338_RS11305, HMPREF1338_RS12325, HMPREF1338_RS13920, HMPREF1338_RS19250, HMPREF1338_RS19605, WP_002358003.1, HMPREF1338_RS16110, WP_002356251.1, HMPREF1338_RS19610, WP_002355458.1, HMPREF1338_RS09025, HMPREF1338_RS16430, HMPREF1338_RS11860, WP_002355823.1, HMPREF1338_RS10435, HMPREF1338_RS10440, HMPREF1338_RS18450, HMPREF1338_RS04520, HMPREF1338_RS12880, WP_002382667.1, HMPREF1338_RS04600, WP_002366182.1, HMPREF1338_RS19005, HMPREF1338_RS08535, WP_002383452.1, HMPREF1338_RS11910, WP_002355836.1

Subsystem: Pyruvate metabolism